Fatty acid biosynthesis in Lactiplantibacillus plantarum
Subsystem of Lactobacillus plantarum strain A3 (Tjmoutinho/Lactobacillus), a genome-scale metabolic model of Lactiplantibacillus plantarum. It holds 18 reactions and 5 genes.
The model file names no subsystems; reactions are grouped by the subsystem or pathway that their identifiers have in BiGG, VMH, KEGG or MetaCyc, so a group may be only a fragment of its pathway.

reaction | equation | compartment | EC | gene rule | PMID
Dodecanoyl-[acyl-carrier protein]:malonyl-CoA C-acyltransferase(decarboxylating, oxoacyl- and enoyl-reducing) | NADH + 2 H+ + (2E)-Dodecenoyl-[acp] => NAD + Dodecanoyl-ACP | cytosol | 1.3.1.9, 2.3.1.86 | 1590_._339_._peg_._319 | -
dodecanoyl-[acyl-carrier-protein]:malonyl-[acyl-carrier-protein] C-acyltransferase (decarboxylating) | Dodecanoyl-ACP + Malonyl-acyl-carrierprotein- => CO2 + 3-oxotetradecanoyl-acp + ACP | cytosol | 2.3.1.179, 2.3.1.180, 2.3.1.41 | (1590_._339_._peg_._309 or 1590_._339_._peg_._964) and 1590_._339_._peg_._313 | -
[Acyl-carrier-protein] acetyltransferase | CoA + H+ + hexadecanoyl-acp <=> Palmitoyl-CoA + ACP | cytosol | - | 1590_._339_._peg_._311 | -
Malonyl-CoA:[acyl-carrier-protein] S-malonyltransferase | H+ + Malonyl-CoA + ACP <=> CoA + Malonyl-acyl-carrierprotein- | cytosol | 2.3.1.39, 2.3.1.85, 2.3.1.86 | 1590_._339_._peg_._311 | -
butyryl-[acyl-carrier protein]:malonyl-[acyl-carrier-protein] C-acyltransferase (decarboxylating) | Butyryl-ACP + Malonyl-acyl-carrierprotein- => CO2 + 3-Oxohexanoyl-[acp] + ACP | cytosol | 2.3.1.179, 2.3.1.180, 2.3.1.41 | (1590_._339_._peg_._309 or 1590_._339_._peg_._964) and 1590_._339_._peg_._313 | -
acetyl-CoA:[acyl-carrier-protein] S-acetyltransferase | Acetyl-CoA + ACP <=> CoA + Acetyl-ACP | cytosol | 2.3.1.179, 2.3.1.180, 2.3.1.38 | (1590_._339_._peg_._309 or 1590_._339_._peg_._964) and 1590_._339_._peg_._313 | -
Acyl-[acyl-carrier-protein]:malonyl-[acyl-carrier-protein] C-acyltransferase (decarboxylating) | Malonyl-acyl-carrierprotein- + Acetyl-ACP => CO2 + Acetoacetyl-ACP + ACP | cytosol | 2.3.1.179, 2.3.1.180, 2.3.1.41 | (1590_._339_._peg_._309 or 1590_._339_._peg_._964) and 1590_._339_._peg_._313 | -
hexanoyl-[acyl-carrier protein]:malonyl-[acyl-carrier-protein] C-acyltransferase (decarboxylating) | H+ + Hexanoyl-ACP + Malonyl-acyl-carrierprotein- => CO2 + 3-oxooctanoyl-acp + ACP | cytosol | 2.3.1.179, 2.3.1.180, 2.3.1.41 | (1590_._339_._peg_._309 or 1590_._339_._peg_._964) and 1590_._339_._peg_._313 | -
Decanoyl-[acyl-carrier protein]:malonyl-[acyl-carrier-protein] C-acyltransferase (decarboxylating) | Decanoyl-ACP + Malonyl-acyl-carrierprotein- => CO2 + 3-oxododecanoyl-acp + ACP | cytosol | 2.3.1.179, 2.3.1.180, 2.3.1.41 | (1590_._339_._peg_._309 or 1590_._339_._peg_._964) and 1590_._339_._peg_._313 | -
Tetradecanoyl-[acyl-carrier protein]:malonyl-[acyl-carrier-protein] C-acyltransferase (decarboxylating) | Myristoyl-ACP + Malonyl-acyl-carrierprotein- => CO2 + 3-oxohexadecanoyl-acp + ACP | cytosol | 2.3.1.179, 2.3.1.180, 2.3.1.41 | (1590_._339_._peg_._309 or 1590_._339_._peg_._964) and 1590_._339_._peg_._313 | -
Octanoyl-[acyl-carrier protein]:malonyl-[acyl-carrier-protein] C-acyltransferase (decarboxylating) | Octanoyl-ACP + Malonyl-acyl-carrierprotein- => CO2 + 3-oxodecanoyl-acp + ACP | cytosol | 2.3.1.179, 2.3.1.180, 2.3.1.41 | (1590_._339_._peg_._309 or 1590_._339_._peg_._964) and 1590_._339_._peg_._313 | -
Decanoyl-[acyl-carrier protein]:malonyl-CoA C-acyltransferase(decarboxylating, oxoacyl- and enoyl-reducing) | NADH + 2 H+ + (2E)-Decenoyl-[acp] => NAD + Decanoyl-ACP | cytosol | 1.3.1.9, 2.3.1.86 | 1590_._339_._peg_._319 | -
Butyryl-[acyl-carrier protein]:malonyl-CoA C-acyltransferase(decarboxylating, oxoacyl- and enoyl-reducing) | NADH + 2 H+ + But-2-enoyl-[acyl-carrier protein] => NAD + Butyryl-ACP | cytosol | 1.3.1.9, 2.3.1.86 | 1590_._339_._peg_._319 | -
rxn07579 | NADH + H+ + (2E)-Octadecenoyl-[acp] <=> NAD + Stearoyl-[acyl-carrier protein] | cytosol | 1.3.1.-, 1.3.1.9 | 1590_._339_._peg_._319 | -
Octanoyl-[acyl-carrier protein]:malonyl-CoA C-acyltransferase(decarboxylating, oxoacyl- and enoyl-reducing) | NADH + H+ + (2E)-Octenoyl-[acp] => NAD + Octanoyl-ACP | cytosol | 1.3.1.9, 2.3.1.86 | 1590_._339_._peg_._319 | -
Hexadecanoyl-[acyl-carrier protein]:malonyl-CoA C-acyltransferase(decarboxylating, oxoacyl- and enoyl-reducing) | NADH + H+ + (2E)-Hexadecenoyl-[acp] => NAD + hexadecanoyl-acp | cytosol | 1.3.1.9, 2.3.1.86 | 1590_._339_._peg_._319 | -
Tetradecanoyl-[acyl-carrier protein]:malonyl-CoA C-acyltransferase(decarboxylating, oxoacyl- and enoyl-reducing) | NADH + 2 H+ + (2E)-Tetradecenoyl-[acp] => NAD + Myristoyl-ACP | cytosol | 1.3.1.9, 2.3.1.86 | 1590_._339_._peg_._319 | -
Hexanoyl-[acyl-carrier protein]:malonyl-CoA C-acyltransferase(decarboxylating, oxoacyl- and enoyl-reducing) | NADH + H+ + (2E)-Hexenoyl-[acp] => NAD + Hexanoyl-ACP | cytosol | 1.3.1.9, 2.3.1.86 | 1590_._339_._peg_._319 | -